A KEGG organism pathway
Organism: Listeria marthii (Prokaryotes > Bacteria > Bacilli > Listeria) (part 1 of 2)
The steps and any description are KEGG's general ones. This genome's genes are matched to them by orthology.

Reaction sequence 1
Step 1: Pyruvate <=> (S)-2-Acetolactate. (S)-2-Acetolactate + CO2 <=> 2 Pyruvate (R00226, EC 2.2.1.6). Catalysed by acetolactate synthase I/II/III large subunit: ilvB (LAX80_009730), alsS (LAX80_009840); acetolactate synthase I/III small subunit: ilvN (LAX80_009735).
Step 2: (S)-2-Acetolactate <=> 3-Hydroxy-3-methyl-2-oxobutanoic acid (R05071, EC 1.1.1.86). Catalysed by ketol-acid reductoisomerase: ilvC (LAX80_009740).
Step 3: 3-Hydroxy-3-methyl-2-oxobutanoic acid <=> (R)-2,3-Dihydroxy-3-methylbutanoate. (R)-2,3-Dihydroxy-3-methylbutanoate + NADP+ <=> 3-Hydroxy-3-methyl-2-oxobutanoic acid + NADPH + H+ (R04440, EC 1.1.1.86). Catalysed by ketol-acid reductoisomerase: ilvC.
- Alternative to steps 2-3: (S)-2-Acetolactate => (R)-2,3-Dihydroxy-3-methylbutanoate. (R)-2,3-Dihydroxy-3-methylbutanoate + NADP+ <=> (S)-2-Acetolactate + NADPH + H+ (R04439, EC 1.1.1.86). Catalysed by ketol-acid reductoisomerase: ilvC.
Step 4: (R)-2,3-Dihydroxy-3-methylbutanoate <=> 3-Methyl-2-oxobutanoic acid. (R)-2,3-Dihydroxy-3-methylbutanoate <=> 3-Methyl-2-oxobutanoic acid + H2O (R04441, EC 4.2.1.9). Catalysed by dihydroxy-acid dehydratase: ilvD (LAX80_009725).
Step 5: 3-Methyl-2-oxobutanoic acid <=> L-Valine. L-Valine + 2-Oxoglutarate <=> 3-Methyl-2-oxobutanoic acid + L-Glutamate (R01214, EC 2.6.1.42). Catalysed by branched-chain amino acid aminotransferase: LAX80_004525.
Step 6: New starting compound: 2-Oxobutanoate <=> (S)-2-Aceto-2-hydroxybutanoate. Pyruvate + 2-Oxobutanoate <=> (S)-2-Aceto-2-hydroxybutanoate + CO2 (R08648, EC 2.2.1.6). Catalysed by acetolactate synthase I/II/III large subunit: ilvB, alsS; acetolactate synthase I/III small subunit: ilvN.
Step 7: (S)-2-Aceto-2-hydroxybutanoate <=> (R)-3-Hydroxy-3-methyl-2-oxopentanoate (R05069, EC 1.1.1.86). Catalysed by ketol-acid reductoisomerase: ilvC.
Step 8: (R)-3-Hydroxy-3-methyl-2-oxopentanoate <=> (R)-2,3-Dihydroxy-3-methylpentanoate. (R)-2,3-Dihydroxy-3-methylpentanoate + NADP+ <=> (R)-3-Hydroxy-3-methyl-2-oxopentanoate + NADPH + H+ (R05068, EC 1.1.1.86). Catalysed by ketol-acid reductoisomerase: ilvC.
Step 9: (R)-2,3-Dihydroxy-3-methylpentanoate <=> (S)-3-Methyl-2-oxopentanoic acid. (R)-2,3-Dihydroxy-3-methylpentanoate <=> (S)-3-Methyl-2-oxopentanoic acid + H2O (R05070, EC 4.2.1.9). Catalysed by dihydroxy-acid dehydratase: ilvD.
Step 10: (S)-3-Methyl-2-oxopentanoic acid <=> L-Isoleucine. L-Isoleucine + 2-Oxoglutarate <=> (S)-3-Methyl-2-oxopentanoic acid + L-Glutamate (R02199, EC 2.6.1.42). Catalysed by branched-chain amino acid aminotransferase: LAX80_004525.

Reaction sequence 2
Step 1: 5-Phospho-alpha-D-ribose 1-diphosphate <=> 1-(5-Phospho-D-ribosyl)-ATP. 1-(5-Phospho-D-ribosyl)-ATP + Diphosphate <=> ATP + 5-Phospho-alpha-D-ribose 1-diphosphate (R01071, EC 2.4.2.17). Catalysed by ATP phosphoribosyltransferase: hisG (LAX80_002535); ATP phosphoribosyltransferase regulatory subunit: LAX80_002540.
Step 2: 1-(5-Phospho-D-ribosyl)-ATP <=> Phosphoribosyl-AMP. 1-(5-Phospho-D-ribosyl)-ATP + H2O <=> Phosphoribosyl-AMP + Diphosphate (R04035, EC 3.6.1.31). Catalysed by phosphoribosyl-ATP pyrophosphohydrolase: hisE (LAX80_002500).
Step 3: Phosphoribosyl-AMP <=> 5-(5-Phospho-D-ribosylaminoformimino)-1-(5-phosphoribosyl)-imidazole-4-carboxamide. Phosphoribosyl-AMP + H2O <=> 5-(5-Phospho-D-ribosylaminoformimino)-1-(5-phosphoribosyl)-imidazole-4-carboxamide (R04037, EC 3.5.4.19). Catalysed by phosphoribosyl-AMP cyclohydrolase: hisI (LAX80_002505).
Step 4: 5-(5-Phospho-D-ribosylaminoformimino)-1-(5-phosphoribosyl)-imidazole-4-carboxamide <=> N-(5'-Phospho-D-1'-ribulosylformimino)-5-amino-1-(5''-phospho-D-ribosyl)-4-imidazolecarboxamide (R04640, EC 5.3.1.16). Catalysed by phosphoribosylformimino-5-aminoimidazole carboxamide ribotide isomerase: hisA (LAX80_002515).
Step 5: N-(5'-Phospho-D-1'-ribulosylformimino)-5-amino-1-(5''-phospho-D-ribosyl)-4-imidazolecarboxamide <=> D-erythro-1-(Imidazol-4-yl)glycerol 3-phosphate. N-(5'-Phospho-D-1'-ribulosylformimino)-5-amino-1-(5''-phospho-D-ribosyl)-4-imidazolecarboxamide + L-Glutamine <=> D-erythro-1-(Imidazol-4-yl)glycerol 3-phosphate + 1-(5'-Phosphoribosyl)-5-amino-4-imidazolecarboxamide + L-Glutamate (R04558, EC 4.3.2.10). Catalysed by imidazole glycerol-phosphate synthase subunit HisF: hisF (LAX80_002510); imidazole glycerol-phosphate synthase subunit HisH: hisH (LAX80_002520).
Step 6: D-erythro-1-(Imidazol-4-yl)glycerol 3-phosphate <=> 3-(Imidazol-4-yl)-2-oxopropyl phosphate. D-erythro-1-(Imidazol-4-yl)glycerol 3-phosphate <=> 3-(Imidazol-4-yl)-2-oxopropyl phosphate + H2O (R03457, EC 4.2.1.19). Catalysed by imidazoleglycerol-phosphate dehydratase: hisB (LAX80_002525).
Step 7: 3-(Imidazol-4-yl)-2-oxopropyl phosphate <=> L-Histidinol phosphate. L-Histidinol phosphate + 2-Oxoglutarate <=> 3-(Imidazol-4-yl)-2-oxopropyl phosphate + L-Glutamate (R03243, EC 2.6.1.9). Catalysed by histidinol-phosphate aminotransferase: hisC (LAX80_009465).
Step 8: L-Histidinol phosphate <=> L-Histidinol. L-Histidinol phosphate + H2O <=> L-Histidinol + Orthophosphate (R03013, EC 3.1.3.15). Catalysed by histidinol-phosphatase (PHP family): hisJ (LAX80_002545).
Step 9: L-Histidinol <=> L-Histidinal. L-Histidinol + NAD+ <=> L-Histidinal + NADH + H+ (R03012, EC 1.1.1.23). Catalysed by histidinol dehydrogenase: hisD (LAX80_002530).
Step 10: L-Histidinal <=> L-Histidine. L-Histidinal + H2O + NAD+ <=> L-Histidine + NADH + H+ (R01163, EC 1.1.1.23). Catalysed by histidinol dehydrogenase: hisD.

Reaction sequence 3
Step 1: Chorismate <=> Isochorismate (R01717, EC 5.4.4.2). Catalysed by menaquinone-specific isochorismate synthase: LAX80_008045.
Step 2: Isochorismate <=> 2-Succinyl-5-enolpyruvyl-6-hydroxy-3-cyclohexene-1-carboxylate. Isochorismate + 2-Oxoglutarate <=> 2-Succinyl-5-enolpyruvyl-6-hydroxy-3-cyclohexene-1-carboxylate + CO2 (R08165, EC 2.2.1.9). Catalysed by 2-succinyl-5-enolpyruvyl-6-hydroxy-3-cyclohexene-1-carboxylate synthase: menD (LAX80_008040).
Step 3: 2-Succinyl-5-enolpyruvyl-6-hydroxy-3-cyclohexene-1-carboxylate <=> (1R,6R)-6-Hydroxy-2-succinylcyclohexa-2,4-diene-1-carboxylate. 2-Succinyl-5-enolpyruvyl-6-hydroxy-3-cyclohexene-1-carboxylate <=> (1R,6R)-6-Hydroxy-2-succinylcyclohexa-2,4-diene-1-carboxylate + Pyruvate (R08166, EC 4.2.99.20). Catalysed by 2-succinyl-6-hydroxy-2,4-cyclohexadiene-1-carboxylate synthase: menH (LAX80_008035).
Step 4: (1R,6R)-6-Hydroxy-2-succinylcyclohexa-2,4-diene-1-carboxylate <=> 2-Succinylbenzoate. 2-Succinylbenzoate + H2O <=> (1R,6R)-6-Hydroxy-2-succinylcyclohexa-2,4-diene-1-carboxylate (R04031, EC 4.2.1.113). Catalysed by o-succinylbenzoate synthase: menC (LAX80_012190).
Step 5: 2-Succinylbenzoate <=> 2-Succinylbenzoyl-CoA. ATP + 2-Succinylbenzoate + CoA <=> AMP + Diphosphate + 2-Succinylbenzoyl-CoA (R04030, EC 6.2.1.26). Catalysed by o-succinylbenzoate---CoA ligase: LAX80_008025.
Step 6: 2-Succinylbenzoyl-CoA <=> 1,4-Dihydroxy-2-naphthoyl-CoA. 2-Succinylbenzoyl-CoA <=> 1,4-Dihydroxy-2-naphthoyl-CoA + H2O (R07263, EC 4.1.3.36). Catalysed by naphthoate synthase: menB (LAX80_008030).
Step 7: 1,4-Dihydroxy-2-naphthoyl-CoA <=> 1,4-Dihydroxy-2-naphthoate. 1,4-Dihydroxy-2-naphthoyl-CoA + H2O <=> 1,4-Dihydroxy-2-naphthoate + CoA (R07262, EC 3.1.2.28). Catalysed by 1,4-dihydroxy-2-naphthoyl-CoA hydrolase: menI (LAX80_011510).
Step 8: 1,4-Dihydroxy-2-naphthoate + all-trans-Polyprenyl diphosphate <=> Demethylmenaquinol. all-trans-Polyprenyl diphosphate + 1,4-Dihydroxy-2-naphthoate <=> Demethylmenaquinol + Diphosphate + CO2 (R10757, EC 2.5.1.74). Catalysed by 1,4-dihydroxy-2-naphthoate polyprenyltransferase: LAX80_008050.
Step 9: Demethylmenaquinol <=> Menaquinol. Demethylmenaquinol + S-Adenosyl-L-methionine <=> Menaquinol + S-Adenosyl-L-homocysteine (R09736, EC 2.1.1.163). Catalysed by demethylmenaquinone methyltransferase / 2-methoxy-6-polyprenyl-1,4-benzoquinol methylase: menG (LAX80_009495).

Reaction sequence 4
Step 1: D-Glyceraldehyde 3-phosphate + Pyruvate <=> 1-Deoxy-D-xylulose 5-phosphate. Pyruvate + D-Glyceraldehyde 3-phosphate <=> 1-Deoxy-D-xylulose 5-phosphate + CO2 (R05636, EC 2.2.1.7). Catalysed by 1-deoxy-D-xylulose-5-phosphate synthase: dxs (LAX80_006480).
Step 2: 1-Deoxy-D-xylulose 5-phosphate <=> 2-C-Methyl-D-erythritol 4-phosphate. 2-C-Methyl-D-erythritol 4-phosphate + NADP+ <=> 1-Deoxy-D-xylulose 5-phosphate + NADPH + H+ (R05688, EC 1.1.1.267). Catalysed by 1-deoxy-D-xylulose-5-phosphate reductoisomerase: LAX80_006240.
Step 3: 2-C-Methyl-D-erythritol 4-phosphate <=> 4-(Cytidine 5'-diphospho)-2-C-methyl-D-erythritol. 2-C-Methyl-D-erythritol 4-phosphate + CTP <=> 4-(Cytidine 5'-diphospho)-2-C-methyl-D-erythritol + Diphosphate (R05633, EC 2.7.7.60). Catalysed by 2-C-methyl-D-erythritol 4-phosphate cytidylyltransferase: ispD (LAX80_001125).
Step 4: 4-(Cytidine 5'-diphospho)-2-C-methyl-D-erythritol <=> 2-Phospho-4-(cytidine 5'-diphospho)-2-C-methyl-D-erythritol. 4-(Cytidine 5'-diphospho)-2-C-methyl-D-erythritol + ATP <=> 2-Phospho-4-(cytidine 5'-diphospho)-2-C-methyl-D-erythritol + ADP (R05634, EC 2.7.1.148). Catalysed by 4-diphosphocytidyl-2-C-methyl-D-erythritol kinase: ispE (LAX80_000860).
Step 5: 2-Phospho-4-(cytidine 5'-diphospho)-2-C-methyl-D-erythritol <=> 2-C-Methyl-D-erythritol 2,4-cyclodiphosphate. 2-Phospho-4-(cytidine 5'-diphospho)-2-C-methyl-D-erythritol <=> 2-C-Methyl-D-erythritol 2,4-cyclodiphosphate + CMP (R05637, EC 4.6.1.12). Catalysed by 2-C-methyl-D-erythritol 2,4-cyclodiphosphate synthase: ispF (LAX80_001130).
Step 6: 2-C-Methyl-D-erythritol 2,4-cyclodiphosphate <=> 1-Hydroxy-2-methyl-2-butenyl 4-diphosphate. 2-C-Methyl-D-erythritol 2,4-cyclodiphosphate + 2 Reduced ferredoxin <=> 1-Hydroxy-2-methyl-2-butenyl 4-diphosphate + H2O + 2 Oxidized ferredoxin (R08689, EC 1.17.7.1). Catalysed by (E)-4-hydroxy-3-methylbut-2-enyl-diphosphate synthase: ispG (LAX80_006865). Alternatively: 1-Hydroxy-2-methyl-2-butenyl 4-diphosphate + H2O + Oxidized flavodoxin <=> 2-C-Methyl-D-erythritol 2,4-cyclodiphosphate + Reduced flavodoxin (R10859, EC 1.17.7.3). Catalysed by (E)-4-hydroxy-3-methylbut-2-enyl-diphosphate synthase: ispG.
Step 7: 1-Hydroxy-2-methyl-2-butenyl 4-diphosphate <=> Isopentenyl diphosphate. 1-Hydroxy-2-methyl-2-butenyl 4-diphosphate + 2 Reduced ferredoxin + 2 H+ <=> Isopentenyl diphosphate + 2 Oxidized ferredoxin + H2O (R05884, EC 1.17.7.4). Catalysed by 4-hydroxy-3-methylbut-2-en-1-yl diphosphate reductase: LAX80_006915.
Step 8: Isopentenyl diphosphate <=> Dimethylallyl diphosphate (R01123, EC 5.3.3.2). Catalysed by isopentenyl-diphosphate Delta-isomerase: fni (LAX80_006575).

Reaction sequence 5
Step 1: Phosphoenolpyruvate + D-Erythrose 4-phosphate <=> 2-Dehydro-3-deoxy-D-arabino-heptonate 7-phosphate. Phosphoenolpyruvate + D-Erythrose 4-phosphate + H2O <=> 2-Dehydro-3-deoxy-D-arabino-heptonate 7-phosphate + Orthophosphate (R01826, EC 2.5.1.54). Catalysed by 3-deoxy-7-phosphoheptulonate synthase / chorismate mutase: LAX80_007665.
Step 2: 2-Dehydro-3-deoxy-D-arabino-heptonate 7-phosphate <=> 3-Dehydroquinate. 2-Dehydro-3-deoxy-D-arabino-heptonate 7-phosphate <=> 3-Dehydroquinate + Orthophosphate (R03083, EC 4.2.3.4). Catalysed by 3-dehydroquinate synthase: aroB (LAX80_009475).
Step 3: 3-Dehydroquinate <=> 3-Dehydroshikimate. 3-Dehydroquinate <=> 3-Dehydroshikimate + H2O (R03084, EC 4.2.1.10). Catalysed by 3-dehydroquinate dehydratase I: aroD (LAX80_002255).
Step 4: 3-Dehydroshikimate <=> Shikimate. Shikimate + NADP+ <=> 3-Dehydroshikimate + NADPH + H+ (R02413, EC 1.1.1.25). Catalysed by shikimate dehydrogenase: aroE (LAX80_007110).
Step 5: Shikimate <=> Shikimate 3-phosphate. ATP + Shikimate <=> ADP + Shikimate 3-phosphate (R02412, EC 2.7.1.71). Catalysed by shikimate kinase: LAX80_008550.
Step 6: Shikimate 3-phosphate <=> 5-O-(1-Carboxyvinyl)-3-phosphoshikimate. Phosphoenolpyruvate + Shikimate 3-phosphate <=> Orthophosphate + 5-O-(1-Carboxyvinyl)-3-phosphoshikimate (R03460, EC 2.5.1.19). Catalysed by 3-phosphoshikimate 1-carboxyvinyltransferase: aroA (LAX80_009455).
Step 7: 5-O-(1-Carboxyvinyl)-3-phosphoshikimate <=> Chorismate. 5-O-(1-Carboxyvinyl)-3-phosphoshikimate <=> Chorismate + Orthophosphate (R01714, EC 4.2.3.5). Catalysed by chorismate synthase: aroC (LAX80_009480).

Reaction sequence 6
Step 1: Chorismate <=> Anthranilate. Chorismate + Ammonia <=> Anthranilate + Pyruvate + H2O (R00985, EC 4.1.3.27). Catalysed by anthranilate synthase component I: trpE (LAX80_007830); anthranilate synthase component II: LAX80_007825. Alternatively: Chorismate + L-Glutamine <=> Anthranilate + Pyruvate + L-Glutamate (R00986, EC 4.1.3.27). Catalysed by anthranilate synthase component I: trpE; anthranilate synthase component II: LAX80_007825.
Step 2: Anthranilate <=> N-(5-Phospho-D-ribosyl)anthranilate. N-(5-Phospho-D-ribosyl)anthranilate + Diphosphate <=> Anthranilate + 5-Phospho-alpha-D-ribose 1-diphosphate (R01073, EC 2.4.2.18). Catalysed by anthranilate phosphoribosyltransferase: trpD (LAX80_007820).
Step 3: N-(5-Phospho-D-ribosyl)anthranilate <=> 1-(2-Carboxyphenylamino)-1-deoxy-D-ribulose 5-phosphate (R03509, EC 5.3.1.24). Catalysed by phosphoribosylanthranilate isomerase: LAX80_007810.
Step 4: 1-(2-Carboxyphenylamino)-1-deoxy-D-ribulose 5-phosphate <=> Indoleglycerol phosphate. 1-(2-Carboxyphenylamino)-1-deoxy-D-ribulose 5-phosphate <=> Indoleglycerol phosphate + CO2 + H2O (R03508, EC 4.1.1.48). Catalysed by indole-3-glycerol phosphate synthase: trpC (LAX80_007815).
Step 5: Indoleglycerol phosphate <=> L-Tryptophan. L-Serine + Indoleglycerol phosphate <=> L-Tryptophan + D-Glyceraldehyde 3-phosphate + H2O (R02722, EC 4.2.1.20). Catalysed by tryptophan synthase alpha chain: trpA (LAX80_007800); tryptophan synthase beta chain: trpB (LAX80_007805).

Reaction sequence 7
Step 1: L-Aspartate <=> 4-Phospho-L-aspartate. ATP + L-Aspartate <=> ADP + 4-Phospho-L-aspartate (R00480, EC 2.7.2.4). Catalysed by aspartate kinase: LAX80_005740, dapG (LAX80_006840), LAX80_011455.
Step 2: 4-Phospho-L-aspartate <=> L-Aspartate 4-semialdehyde. L-Aspartate 4-semialdehyde + Orthophosphate + NADP+ <=> 4-Phospho-L-aspartate + NADPH + H+ (R02291, EC 1.2.1.11). Catalysed by aspartate-semialdehyde dehydrogenase: LAX80_006845.
Step 3: L-Aspartate 4-semialdehyde <=> L-Homoserine. L-Homoserine + NAD+ <=> L-Aspartate 4-semialdehyde + NADH + H+ (R01773, EC 1.1.1.3). Catalysed by homoserine dehydrogenase: LAX80_012330. Alternatively: L-Homoserine + NADP+ <=> L-Aspartate 4-semialdehyde + NADPH + H+ (R01775, EC 1.1.1.3). Catalysed by homoserine dehydrogenase: LAX80_012330.
Step 4: L-Homoserine <=> O-Phospho-L-homoserine. ATP + L-Homoserine <=> ADP + O-Phospho-L-homoserine (R01771, EC 2.7.1.39). Catalysed by homoserine kinase: thrB (LAX80_012320).
Step 5: O-Phospho-L-homoserine <=> L-Threonine. O-Phospho-L-homoserine + H2O <=> L-Threonine + Orthophosphate (R01466, EC 4.2.3.1). Catalysed by threonine synthase: thrC (LAX80_012325).

Reaction sequence 8
Step 1: L-Valine <=> 3-Methyl-2-oxobutanoic acid. Reaction R01214 (LAX80_004525), as in step 5 of reaction sequence 1.
Step 2: 3-Methyl-2-oxobutanoic acid <=> 2-Dehydropantoate. 5,10-Methylenetetrahydrofolate + 3-Methyl-2-oxobutanoic acid + H2O <=> Tetrahydrofolate + 2-Dehydropantoate (R01226, EC 2.1.2.11). Catalysed by 3-methyl-2-oxobutanoate hydroxymethyltransferase: panB (LAX80_009350).
Step 3: 2-Dehydropantoate <=> (R)-Pantoate. (R)-Pantoate + NADP+ <=> 2-Dehydropantoate + NADPH + H+ (R02472, EC 1.1.1.169). Catalysed by 2-dehydropantoate 2-reductase: LAX80_009985.
Step 4: New starting compound: L-Aspartate <=> beta-Alanine. L-Aspartate <=> beta-Alanine + CO2 (R00489, EC 4.1.1.11, 4.1.1.15). Catalysed by aspartate 1-decarboxylase: LAX80_009340; glutamate decarboxylase: LAX80_011310, LAX80_011735.
Step 5: (R)-Pantoate + beta-Alanine <=> Pantothenate. ATP + (R)-Pantoate + beta-Alanine <=> AMP + Diphosphate + Pantothenate (R02473, EC 6.3.2.1). Catalysed by pantoate--beta-alanine ligase: panC (LAX80_009345).

Reaction sequence 9
Step 1: 3-Methyl-2-oxobutanoic acid + Acetyl-CoA <=> alpha-Isopropylmalate. alpha-Isopropylmalate + CoA <=> Acetyl-CoA + 3-Methyl-2-oxobutanoic acid + H2O (R01213, EC 2.3.3.13). Catalysed by 2-isopropylmalate synthase: LAX80_009745.
Step 2: alpha-Isopropylmalate <=> (2R,3S)-3-Isopropylmalate. alpha-Isopropylmalate <=> 2-Isopropylmaleate + H2O (R03968, EC 4.2.1.33). Catalysed by 3-isopropylmalate/(R)-2-methylmalate dehydratase large subunit: leuC (LAX80_009755); 3-isopropylmalate/(R)-2-methylmalate dehydratase small subunit: leuD (LAX80_009760). Then: (2R,3S)-3-Isopropylmalate <=> 2-Isopropylmaleate + H2O (R04001, EC 4.2.1.33). Catalysed by 3-isopropylmalate/(R)-2-methylmalate dehydratase large subunit: leuC; 3-isopropylmalate/(R)-2-methylmalate dehydratase small subunit: leuD.
Step 3: (2R,3S)-3-Isopropylmalate => 4-Methyl-2-oxopentanoate. (2R,3S)-3-Isopropylmalate + NAD+ <=> (2S)-2-Isopropyl-3-oxosuccinate + NADH + H+ (R04426, EC 1.1.1.85). Catalysed by 3-isopropylmalate dehydrogenase: leuB (LAX80_009750). Then: 4-Methyl-2-oxopentanoate + CO2 <=> (2S)-2-Isopropyl-3-oxosuccinate (R01652). Non-enzymatic.

Reaction sequence 10
Step 1: Dimethylallyl diphosphate + Isopentenyl diphosphate <=> Geranyl diphosphate. Dimethylallyl diphosphate + Isopentenyl diphosphate <=> Diphosphate + Geranyl diphosphate (R01658, EC 2.5.1.1). Catalysed by geranylgeranyl diphosphate synthase, type II: LAX80_006470.
Step 2: Geranyl diphosphate + Isopentenyl diphosphate <=> trans,trans-Farnesyl diphosphate. Geranyl diphosphate + Isopentenyl diphosphate <=> Diphosphate + trans,trans-Farnesyl diphosphate (R02003, EC 2.5.1.10). Catalysed by geranylgeranyl diphosphate synthase, type II: LAX80_006470.
Step 3: trans,trans-Farnesyl diphosphate + Isopentenyl diphosphate <=> Geranylgeranyl diphosphate. trans,trans-Farnesyl diphosphate + Isopentenyl diphosphate <=> Diphosphate + Geranylgeranyl diphosphate (R02061, EC 2.5.1.29). Catalysed by geranylgeranyl diphosphate synthase, type II: LAX80_006470.

Reaction sequence 11
Step 1: L-Serine <=> O-Acetyl-L-serine. L-Serine + Acetyl-CoA <=> O-Acetyl-L-serine + CoA (R00586, EC 2.3.1.30). Catalysed by serine O-acetyltransferase: cysE (LAX80_001140).
Step 2: O-Acetyl-L-serine + Hydrogen sulfide <=> L-Cysteine. O-Acetyl-L-serine + Hydrogen sulfide <=> L-Cysteine + Acetate (R00897, EC 2.5.1.47). Catalysed by cysteine synthase: cysK (LAX80_000990).

Reaction sequence 12 (genes listed for only part of it)
Step 1: L-Glutamate <=> L-Glutamyl-tRNA(Glu). Reaction R05578. No gene is listed for this step.
Step 2: L-Glutamyl-tRNA(Glu) <=> (S)-4-Amino-5-oxopentanoate. L-Glutamyl-tRNA(Glu) + NADPH + H+ <=> (S)-4-Amino-5-oxopentanoate + tRNA(Glu) + NADP+ (R04109, EC 1.2.1.70). Catalysed by glutamyl-tRNA reductase: hemA (LAX80_007455).
Step 3: (S)-4-Amino-5-oxopentanoate <=> 5-Aminolevulinate. 5-Aminolevulinate <=> (S)-4-Amino-5-oxopentanoate (R02272, EC 5.4.3.8). Catalysed by glutamate-1-semialdehyde 2,1-aminomutase: hemL (LAX80_007435), LAX80_008210.
Step 4: 5-Aminolevulinate <=> Porphobilinogen. 2 5-Aminolevulinate <=> Porphobilinogen + 2 H2O (R00036, EC 4.2.1.24). Catalysed by porphobilinogen synthase: hemB (LAX80_007440).
Step 5: Porphobilinogen <=> Hydroxymethylbilane. 4 Porphobilinogen + H2O <=> Hydroxymethylbilane + 4 Ammonia (R00084, EC 2.5.1.61). Catalysed by hydroxymethylbilane synthase: hemC (LAX80_007450).
Step 6: Hydroxymethylbilane <=> Uroporphyrinogen III. Hydroxymethylbilane <=> Uroporphyrinogen III + H2O (R03165, EC 4.2.1.75). Catalysed by uroporphyrinogen-III synthase: LAX80_007445; uroporphyrinogen III methyltransferase / synthase: cobA (LAX80_005580).
Step 7: Uroporphyrinogen III <=> Coproporphyrinogen III. Uroporphyrinogen III <=> Coproporphyrinogen III + 4 CO2 (R03197, EC 4.1.1.37). Catalysed by uroporphyrinogen decarboxylase: hemE (LAX80_010860).
Step 8: Coproporphyrinogen III <=> Protoporphyrinogen IX. Coproporphyrinogen III + 2 S-Adenosyl-L-methionine <=> Protoporphyrinogen IX + 2 CO2 + 2 L-Methionine + 2 5'-Deoxyadenosine (R06895, EC 1.3.98.3). Catalysed by oxygen-independent coproporphyrinogen III oxidase: hemW (LAX80_007040).
Step 9: Protoporphyrinogen IX <=> Protoporphyrin. Protoporphyrinogen IX + 3 Oxygen <=> Protoporphyrin + 3 Hydrogen peroxide (R03222, EC 1.3.3.4). Catalysed by protoporphyrinogen/coproporphyrinogen III oxidase: LAX80_004015.
Step 10: Protoporphyrin <=> Heme. Protoporphyrin + Fe2+ <=> Heme + 2 H+ (R00310, EC 4.98.1.1). Catalysed by protoporphyrin/coproporphyrin ferrochelatase: hemH (LAX80_010855).

Reaction sequence 13 (genes listed for only part of it)
Step 1: L-Aspartate <=> 4-Phospho-L-aspartate. Reaction R00480 (LAX80_005740, dapG, LAX80_011455), as in step 1 of reaction sequence 7.
Step 2: 4-Phospho-L-aspartate <=> L-Aspartate 4-semialdehyde. Reaction R02291 (LAX80_006845), as in step 2 of reaction sequence 7.
Step 3: L-Aspartate 4-semialdehyde <=> (2S,4S)-4-Hydroxy-2,3,4,5-tetrahydrodipicolinate. L-Aspartate 4-semialdehyde + Pyruvate <=> (2S,4S)-4-Hydroxy-2,3,4,5-tetrahydrodipicolinate + H2O (R10147, EC 4.3.3.7). Catalysed by 4-hydroxy-tetrahydrodipicolinate synthase: dapA (LAX80_006835).
Step 4: (2S,4S)-4-Hydroxy-2,3,4,5-tetrahydrodipicolinate <=> 2,3,4,5-Tetrahydrodipicolinate. 2,3,4,5-Tetrahydrodipicolinate + NAD+ + H2O <=> (2S,4S)-4-Hydroxy-2,3,4,5-tetrahydrodipicolinate + NADH + H+ (R04198, EC 1.17.1.8). Catalysed by 4-hydroxy-tetrahydrodipicolinate reductase: dapB (LAX80_009375). Alternatively: 2,3,4,5-Tetrahydrodipicolinate + NADP+ + H2O <=> (2S,4S)-4-Hydroxy-2,3,4,5-tetrahydrodipicolinate + NADPH + H+ (R04199, EC 1.17.1.8). Catalysed by 4-hydroxy-tetrahydrodipicolinate reductase: dapB.
Step 5: 2,3,4,5-Tetrahydrodipicolinate <=> LL-2,6-Diaminoheptanedioate. Reaction R07613. No gene is listed for this step.
Step 6: LL-2,6-Diaminoheptanedioate <=> meso-2,6-Diaminoheptanedioate (R02735, EC 5.1.1.7). Catalysed by diaminopimelate epimerase: dapF (LAX80_009855).
Step 7: meso-2,6-Diaminoheptanedioate <=> L-Lysine. meso-2,6-Diaminoheptanedioate <=> L-Lysine + CO2 (R00451, EC 4.1.1.20). Catalysed by diaminopimelate decarboxylase: lysA (LAX80_009600).

Reaction sequence 14 (genes listed for only part of it)
Step 1: L-Glutamyl-tRNA(Glu) <=> (S)-4-Amino-5-oxopentanoate. Reaction R04109 (hemA), as in step 2 of reaction sequence 12.
Step 2: (S)-4-Amino-5-oxopentanoate <=> 5-Aminolevulinate. Reaction R02272 (hemL, LAX80_008210), as in step 3 of reaction sequence 12.
Step 3: 5-Aminolevulinate <=> Porphobilinogen. Reaction R00036 (hemB), as in step 4 of reaction sequence 12.
Step 4: Porphobilinogen <=> Hydroxymethylbilane. Reaction R00084 (hemC), as in step 5 of reaction sequence 12.
Step 5: Hydroxymethylbilane <=> Uroporphyrinogen III. Reaction R03165 (LAX80_007445, cobA), as in step 6 of reaction sequence 12.
Step 6: Uroporphyrinogen III <=> Precorrin 2. 2 S-Adenosyl-L-methionine + Uroporphyrinogen III <=> 2 S-Adenosyl-L-homocysteine + Precorrin 2 (R03194, EC 2.1.1.107). Catalysed by uroporphyrinogen III methyltransferase / synthase: cobA.
Step 7: Precorrin 2 <=> Sirohydrochlorin. Precorrin 2 + NAD+ <=> Sirohydrochlorin + NADH + H+ (R03947, EC 1.3.1.76). Catalysed by precorrin-2 dehydrogenase: LAX80_005285.
Step 8: Sirohydrochlorin <=> Siroheme. Reaction R02864. No gene is listed for this step.

Reaction sequence 15 (genes listed for only part of it)
Step 1: Acetyl-CoA <=> Acetoacetyl-CoA. 2 Acetyl-CoA <=> CoA + Acetoacetyl-CoA (R00238, EC 2.3.1.9). Catalysed by acetyl-CoA C-acetyltransferase: LAX80_006730.
Step 2: Acetoacetyl-CoA + Acetyl-CoA <=> (S)-3-Hydroxy-3-methylglutaryl-CoA. (S)-3-Hydroxy-3-methylglutaryl-CoA + CoA <=> Acetyl-CoA + H2O + Acetoacetyl-CoA (R01978, EC 2.3.3.10). Catalysed by hydroxymethylglutaryl-CoA synthase: LAX80_006735.
Step 3: (S)-3-Hydroxy-3-methylglutaryl-CoA <=> (R)-Mevalonate. Reaction R02082. No gene is listed for this step.
Step 4: (R)-Mevalonate <=> (R)-5-Phosphomevalonate. ATP + (R)-Mevalonate <=> ADP + (R)-5-Phosphomevalonate (R02245, EC 2.7.1.36). Catalysed by mevalonate kinase: mvk (LAX80_000050).
Step 5: (R)-5-Phosphomevalonate <=> (R)-5-Diphosphomevalonate. ATP + (R)-5-Phosphomevalonate <=> ADP + (R)-5-Diphosphomevalonate (R03245, EC 2.7.4.2). Catalysed by phosphomevalonate kinase: LAX80_000060.
Step 6: (R)-5-Diphosphomevalonate <=> Isopentenyl diphosphate. ATP + (R)-5-Diphosphomevalonate <=> ADP + Orthophosphate + Isopentenyl diphosphate + CO2 (R01121, EC 4.1.1.33). Catalysed by diphosphomevalonate decarboxylase: mvaD (LAX80_000055).
Step 7: Isopentenyl diphosphate <=> Dimethylallyl diphosphate. Reaction R01123 (fni), as in step 8 of reaction sequence 4.

Reaction sequence 16 (genes listed for only part of it)
Step 1: Ammonia <=> L-Glutamine. ATP + L-Glutamate + Ammonia <=> ADP + Orthophosphate + L-Glutamine (R00253, EC 6.3.1.2). Catalysed by glutamine synthetase: glnA (LAX80_006155).
Step 2: L-Glutamine <=> Carbamoyl phosphate. 2 ATP + L-Glutamine + HCO3- + H2O <=> 2 ADP + Orthophosphate + L-Glutamate + Carbamoyl phosphate (R00575, EC 6.3.5.5). Catalysed by carbamoyl-phosphate synthase large subunit: carB (LAX80_009015); carbamoyl-phosphate synthase small subunit: LAX80_009020.
Step 3: Carbamoyl phosphate <=> L-Citrulline. Carbamoyl phosphate + L-Ornithine <=> Orthophosphate + L-Citrulline (R01398, EC 2.1.3.3). Catalysed by ornithine carbamoyltransferase: argF (LAX80_007605).
Step 4: L-Citrulline <=> N-(L-Arginino)succinate. ATP + L-Citrulline + L-Aspartate <=> AMP + Diphosphate + N-(L-Arginino)succinate (R01954, EC 6.3.4.5). Catalysed by argininosuccinate synthase: LAX80_010220.
Step 5: N-(L-Arginino)succinate <=> L-Arginine. N-(L-Arginino)succinate <=> Fumarate + L-Arginine (R01086, EC 4.3.2.1). Catalysed by argininosuccinate lyase: argH (LAX80_010225).
Step 6: L-Arginine <=> CO2 + Ammonia. Reaction R13308. No gene is listed for this step.

Reaction sequence 17
Step 1: Chorismate <=> Prephenate (R01715, EC 5.4.99.5). Catalysed by chorismate mutase: aroH (LAX80_009470); 3-deoxy-7-phosphoheptulonate synthase / chorismate mutase: LAX80_007665.
Step 2: Prephenate <=> Phenylpyruvate. Prephenate <=> Phenylpyruvate + H2O + CO2 (R01373, EC 4.2.1.51). Catalysed by prephenate dehydratase: pheA (LAX80_007350).
Step 3: Phenylpyruvate <=> L-Phenylalanine. L-Phenylalanine + 2-Oxoglutarate <=> Phenylpyruvate + L-Glutamate (R00694, EC 2.6.1.1, 2.6.1.9). Catalysed by aspartate aminotransferase: LAX80_009325; histidinol-phosphate aminotransferase: hisC.

Further reactions
- 15-cis-Phytoene <=> all-trans-Phytofluene. 15-cis-Phytoene + Acceptor <=> all-trans-Phytofluene + Reduced acceptor (R09692, EC 1.3.99.28, 1.3.99.29, 1.3.99.31). Catalysed by phytoene desaturase: LAX80_004635.
- all-trans-Phytofluene <=> all-trans-zeta-Carotene. all-trans-Phytofluene + Acceptor <=> all-trans-zeta-Carotene + Reduced acceptor (R04787, EC 1.3.99.28, 1.3.99.29, 1.3.99.31). Catalysed by phytoene desaturase: LAX80_004635.
- all-trans-zeta-Carotene <=> all-trans-Neurosporene. all-trans-zeta-Carotene + Reduced acceptor + Oxygen <=> all-trans-Neurosporene + 2 H2O + Acceptor (R04798, EC 1.3.99.26, 1.3.99.28, 1.3.99.31). Catalysed by phytoene desaturase: LAX80_004635.
- all-trans-Neurosporene <=> Lycopene. all-trans-Neurosporene + Reduced acceptor + Oxygen <=> Lycopene + Acceptor + 2 H2O (R04800, EC 1.3.99.26, 1.3.99.31). Catalysed by phytoene desaturase: LAX80_004635.
- (S)-3-Hydroxy-3-methylglutaryl-CoA <=> (R)-Mevalonate. (R)-Mevalonate + CoA + 2 NAD+ <=> (S)-3-Hydroxy-3-methylglutaryl-CoA + 2 NADH + 2 H+ (R02081, EC 1.1.1.88). Catalysed by hydroxymethylglutaryl-CoA reductase: LAX80_003730.
- Hydrogen peroxide <=> Oxygen. 2 Hydrogen peroxide <=> Oxygen + 2 H2O (R00009, EC 1.11.1.6). Catalysed by catalase: LAX80_013690.
- Glycine <=> L-Serine. 5,10-Methylenetetrahydrofolate + Glycine + H2O <=> Tetrahydrofolate + L-Serine (R00945, EC 2.1.2.1). Catalysed by glycine hydroxymethyltransferase: LAX80_012290.
- Glycine <=> Ammonia. Glycine + Tetrahydrofolate + NAD+ <=> 5,10-Methylenetetrahydrofolate + Ammonia + CO2 + NADH + H+ (R01221, EC 1.4.1.27). Catalysed by glycine cleavage system P protein (glycine dehydrogenase) subunit 1: gcvPA (LAX80_006400); glycine cleavage system P protein (glycine dehydrogenase) subunit 2: gcvPB (LAX80_006405); dihydrolipoyl dehydrogenase: lpdA (LAX80_004875), lpdA (LAX80_006510); glycine cleavage system T protein (aminomethyltransferase): gcvT (LAX80_006395); glycine cleavage system H protein: gcvH (LAX80_011690).
- 5-Amino-6-(5'-phospho-D-ribitylamino)uracil <=> 5-Amino-6-(1-D-ribitylamino)uracil. 5-Amino-6-(5'-phospho-D-ribitylamino)uracil + H2O <=> 5-Amino-6-(1-D-ribitylamino)uracil + Orthophosphate (R07280, EC 3.1.3.104). Catalysed by 5-amino-6-(5-phospho-D-ribitylamino)uracil phosphatase: LAX80_011115.
- Riboflavin <=> FMN. ATP + Riboflavin <=> ADP + FMN (R00549, EC 2.7.1.26). Catalysed by riboflavin kinase / FMN adenylyltransferase: LAX80_006300.
- FMN <=> FAD. ATP + FMN <=> Diphosphate + FAD (R00161, EC 2.7.7.2). Catalysed by riboflavin kinase / FMN adenylyltransferase: LAX80_006300.
- 2-Methoxy-6-all-trans-polyprenyl-1,4-benzoquinol <=> 5-Methoxy-2-methyl-3-(all-trans-polyprenyl)benzene-1,4-diol. S-Adenosyl-L-methionine + 2-Methoxy-6-all-trans-polyprenyl-1,4-benzoquinol <=> S-Adenosyl-L-homocysteine + 5-Methoxy-2-methyl-3-(all-trans-polyprenyl)benzene-1,4-diol (R09737, EC 2.1.1.201). Catalysed by demethylmenaquinone methyltransferase / 2-methoxy-6-polyprenyl-1,4-benzoquinol methylase: menG.
- D-Fructose 6-phosphate <=> D-Mannose 6-phosphate. D-Mannose 6-phosphate <=> D-Fructose 6-phosphate (R00772, EC 5.3.1.8). Catalysed by mannose-6-phosphate isomerase: manA (LAX80_010340).
- D-Mannose 6-phosphate <=> D-Mannose 1-phosphate (R01818, EC 5.4.2.8). Catalysed by phosphomannomutase: LAX80_003915.
- Anthraniloyl-CoA <=> 2-Methylquinolin-4-ol. Anthraniloyl-CoA + 2 Malonyl-CoA <=> 2-Methylquinolin-4-ol + 3 CO2 + 3 CoA (R12049, EC 2.3.1.-). Catalysed by acyl carrier protein: LAX80_008870.
- Indoleglycerol phosphate <=> Indole. Indoleglycerol phosphate <=> Indole + D-Glyceraldehyde 3-phosphate (R02340, EC 4.2.1.20). Catalysed by tryptophan synthase alpha chain: trpA; tryptophan synthase beta chain: trpB.
- L-Methionine <=> S-Adenosyl-L-methionine. Orthophosphate + Diphosphate + S-Adenosyl-L-methionine <=> ATP + L-Methionine + H2O (R00177, EC 2.5.1.6). Catalysed by S-adenosylmethionine synthetase: metK (LAX80_007985).
- Acetyl-CoA + Oxaloacetate <=> Citrate. Citrate + CoA <=> Acetyl-CoA + H2O + Oxaloacetate (R00351, EC 2.3.3.5). Catalysed by 2-methylcitrate synthase: citZ (LAX80_007505).
- Citrate <=> cis-Aconitate. Citrate <=> cis-Aconitate + H2O (R01325, EC 4.2.1.3). Catalysed by aconitate hydratase A / 2-methylisocitrate dehydratase: acnA (LAX80_007870).
- cis-Aconitate <=> Isocitrate. Isocitrate <=> cis-Aconitate + H2O (R01900, EC 4.2.1.3). Catalysed by aconitate hydratase A / 2-methylisocitrate dehydratase: acnA.
- Fe-coproporphyrin III <=> Heme. Fe-coproporphyrin III + 2 Hydrogen peroxide <=> Heme + 2 CO2 + 4 H2O (R11522, EC 1.3.98.5). Catalysed by hydrogen peroxide-dependent heme synthase: LAX80_010355.
- L-Arogenate <=> L-Phenylalanine. L-Arogenate <=> L-Phenylalanine + H2O + CO2 (R00691, EC 4.2.1.51). Catalysed by prephenate dehydratase: pheA.
- trans,trans-Farnesyl diphosphate <=> di-trans,poly-cis-Undecaprenyl diphosphate. trans,trans-Farnesyl diphosphate + 8 Isopentenyl diphosphate <=> di-trans,poly-cis-Undecaprenyl diphosphate + 8 Diphosphate (R06447, EC 2.5.1.31). Catalysed by undecaprenyl diphosphate synthase: LAX80_006230.

This pathway is Biosynthesis of secondary metabolites - Listeria marthii.
KEGG pathway lmar01110
Class: Pathway map
